Cardiolipin Biosynthesis CL(18:0/18:0/18:0/22:0) (SMP0099052, PW100075)

Organism: Drosophila melanogaster
Category: Metabolic

Reactions and transport:
1. NADH + Dihydroxyacetone phosphate + Hydrogen Ion => NAD + Glycerol 3-phosphate; catalysed by Glycerol-3-phosphate dehydrogenase [NAD(+)], cytoplasmic (Gpdh)
2. Stearoyl-CoA + Glycerol 3-phosphate => Coenzyme A + LPA(18:0/0:0); catalysed by BcDNA.GH07066 (mino)
3. Stearoyl-CoA + LPA(18:0/0:0) => Coenzyme A + PA(18:0/18:0); catalysed by 1-acyl-sn-glycerol-3-phosphate acyltransferase (Agpat1)
4. Transport: PA(18:0/18:0) [Mitochondrial Outer Membrane] => PA(18:0/18:0) [Mitochondrial Inner Membrane]
5. Cytidine triphosphate + PA(18:0/18:0) => Pyrophosphate + CDP-DG(18:0/18:0); catalysed by Phosphatidate cytidylyltransferase (CdsA-RA); EC 2.7.7.41
6. CDP-DG(18:0/18:0) + Glycerol 3-phosphate => Cytidine monophosphate + PGP(18:0/18:0); catalysed by CDP-diacylglycerol--glycerol-3-phosphate 3-phosphatidyltransferase (PL D); EC 2.7.8.5
7. Water + PGP(18:0/18:0) => PG(18:0/18:0) + Phosphate; catalysed by Phosphatidylglycerophosphatase and protein-tyrosine phosphatase 1 (PTPMT1)
8. PG(18:0/18:0) + CDP-DG(18:0/22:0) => Cytidine monophosphate + CL(18:0/18:0/18:0/22:0); catalysed by Probable cardiolipin synthase (CMP-forming) (CLS)

Linked pathways:
Glycolysis via Dihydroxyacetone phosphate

Proteins:
Phosphatidate cytidylyltransferase (CdsA-RA, B6IDT4); BcDNA.GH07066 (mino, Q9Y137); 1-acyl-sn-glycerol-3-phosphate acyltransferase (Agpat1, Q9VYJ4); Glycerol-3-phosphate dehydrogenase [NAD(+)], cytoplasmic (Gpdh, Q9VML0); CDP-diacylglycerol--glycerol-3-phosphate 3-phosphatidyltransferase (PL D, Q9VE36); Phosphatidylglycerophosphatase and protein-tyrosine phosphatase 1 (PTPMT1, Q9VCI6); Probable cardiolipin synthase (CMP-forming) (CLS, Q9VBN4)

Metabolites:
CDP-DG(18:0/18:0); CDP-DG(18:0/22:0); CL(18:0/18:0/18:0/22:0); Coenzyme A; Cytidine monophosphate; Cytidine triphosphate; Dihydroxyacetone phosphate; Glycerol 3-phosphate; Hydrogen Ion; LPA(18:0/0:0); NAD; NADH; PA(18:0/18:0); PG(18:0/18:0); PGP(18:0/18:0); Phosphate; Pyrophosphate; Stearoyl-CoA; Water

Description:
Cardiolipin (CL) is an important component of the inner mitochondrial membrane where it constitutes about 20% of the total lipid composition. It is essential for the optimal function of numerous enzymes that are involved in mitochondrial energy metabolism (Wikipedia). Cardiolipin biosynthesis occurs mainly in the mitochondria, but there also exists an alternative synthesis route for CDP-diacylglycerol that takes place in the endoplasmic reticulum. This second route may supplement this pathway. All membrane-localized enzymes are coloured dark green in the image. First, dihydroxyacetone phosphate (or glycerone phosphate) from glycolysis is used by the cytosolic enzyme glycerol-3-phosphate dehydrogenase [NAD(+)] to synthesize sn-glycerol 3-phosphate. Second, the mitochondrial outer membrane enzyme glycerol-3-phosphate acyltransferase esterifies an acyl-group to the sn-1 position of sn-glycerol 3-phosphate to form 1-acyl-sn-glycerol 3-phosphate (lysophosphatidic acid or LPA). Third, the enzyme 1-acyl-sn-glycerol-3-phosphate acyltransferase converts LPA into phosphatidic acid (PA or 1,2-diacyl-sn-glycerol 3-phosphate) by esterifying an acyl-group to the sn-2 position of the glycerol backbone. PA is then transferred to the inner mitochondrial membrane to continue cardiolipin synthesis. Fourth, magnesium-dependent phosphatidate cytidylyltransferase catalyzes the conversion of PA into CDP-diacylglycerol. Fifth, CDP-diacylglycerol--glycerol-3-phosphate 3-phosphatidyltransferase synthesizes phosphatidylglycerophosphate (PGP). Sixth, phosphatidylglycerophosphatase and protein-tyrosine phosphatase dephosphorylates PGP to form phosphatidylglycerol (PG). Last, cardiolipin synthase catalyzes the synthesis of cardiolipin by transferring a phosphatidyl group from a second CDP-diacylglycerol to PG. It requires a divalent metal cation cofactor.